Cardiolipin Biosynthesis CL(14:0/14:0/20:4(5Z,8Z,11Z,14Z)/20:4(8Z,11Z,14Z,17Z)) (SMP0082789, PW083807)

Organism: Caenorhabditis elegans
Category: Metabolite Pathway / Metabolic

Description
Cardiolipin (CL) is an important component of the inner mitochondrial membrane where it constitutes about 20% of the total lipid composition. It is essential for the optimal function of numerous enzymes that are involved in mitochondrial energy metabolism (Wikipedia). Cardiolipin biosynthesis occurs mainly in the mitochondria, but there also exists an alternative synthesis route for CDP-diacylglycerol that takes place in the endoplasmic reticulum. This second route may supplement this pathway. All membrane-localized enzymes are coloured dark green in the image. First, dihydroxyacetone phosphate (or glycerone phosphate) from glycolysis is used by the cytosolic enzyme glycerol-3-phosphate dehydrogenase [NAD(+)] to synthesize sn-glycerol 3-phosphate. Second, the mitochondrial outer membrane enzyme glycerol-3-phosphate acyltransferase esterifies an acyl-group to the sn-1 position of sn-glycerol 3-phosphate to form 1-acyl-sn-glycerol 3-phosphate (lysophosphatidic acid or LPA). Third, the enzyme 1-acyl-sn-glycerol-3-phosphate acyltransferase converts LPA into phosphatidic acid (PA or 1,2-diacyl-sn-glycerol 3-phosphate) by esterifying an acyl-group to the sn-2 position of the glycerol backbone. PA is then transferred to the inner mitochondrial membrane to continue cardiolipin synthesis. Fourth, magnesium-dependent phosphatidate cytidylyltransferase catalyzes the conversion of PA into CDP-diacylglycerol. Fifth, CDP-diacylglycerol--glycerol-3-phosphate 3-phosphatidyltransferase synthesizes phosphatidylglycerophosphate (PGP). Sixth, phosphatidylglycerophosphatase and protein-tyrosine phosphatase dephosphorylates PGP to form phosphatidylglycerol (PG). Last, cardiolipin synthase catalyzes the synthesis of cardiolipin by transferring a phosphatidyl group from a second CDP-diacylglycerol to PG.

Reactions and transport
1. NADH + Dihydroxyacetone phosphate + Hydrogen Ion => NAD + Glycerol 3-phosphate; catalyst: Glycerol-3-phosphate dehydrogenase [NAD(+)], cytoplasmic (gpdh-2)
2. Tetradecanoyl-CoA + Glycerol 3-phosphate => Coenzyme A + LPA(14:0/0:0); catalyst: Probable glycerol-3-phosphate acyltransferase, mitochondrial (acl-6)
3. LPA(14:0/0:0) + Tetradecanoyl-CoA => Coenzyme A + PA(14:0/14:0); catalyst: Putative 1-acyl-sn-glycerol-3-phosphate acyltransferase acl-1 (acl-1)
4. Transport: PA(14:0/14:0) [Mitochondrial Outer Membrane] => PA(14:0/14:0) [Mitochondrial Inner Membrane]
5. PA(14:0/14:0) + Cytidine triphosphate => CDP-DG(14:0/14:0) + Pyrophosphate; catalyst: Phosphatidate cytidylyltransferase (cdgs-1); EC 2.7.7.41
6. CDP-DG(14:0/14:0) + Glycerol 3-phosphate => Cytidine monophosphate + PGP(14:0/14:0); catalyst: CDP-diacylglycerol--glycerol-3-phosphate 3-phosphatidyltransferase (pgs-1); EC 2.7.8.5
7. Water + PGP(14:0/14:0) => PG(14:0/14:0) + Phosphate; catalyst: Uncharacterized protein (F13D11.3)
8. PG(14:0/14:0) + CDP-DG(20:4(5Z,8Z,11Z,14Z)/20:4(8Z,11Z,14Z,17Z)) => Cytidine monophosphate + CL(14:0/14:0/20:4(5Z,8Z,11Z,14Z)/20:4(8Z,11Z,14Z,17Z)); catalyst: Probable cardiolipin synthase (CMP-forming) (crls-1)

Linked pathways
Glycolysis via Dihydroxyacetone phosphate

Proteins
Probable glycerol-3-phosphate dehydrogenase 2 (gpdh-2, P34517); Probable cardiolipin synthase (CMP-forming) (crls-1, O01916); Uncharacterized protein (F13D11.3, Q19388); CDP-diacylglycerol--glycerol-3-phosphate 3-phosphatidyltransferase (pgs-1, Q9BL79); Phosphatidate cytidylyltransferase (cdgs-1, P53439); Putative 1-acyl-sn-glycerol-3-phosphate acyltransferase acl-1 (acl-1, Q93841); Probable glycerol-3-phosphate acyltransferase, mitochondrial (acl-6, Q22949)

Metabolites
CDP-DG(14:0/14:0); CDP-DG(20:4(5Z,8Z,11Z,14Z)/20:4(8Z,11Z,14Z,17Z)); CL(14:0/14:0/20:4(5Z,8Z,11Z,14Z)/20:4(8Z,11Z,14Z,17Z)); Coenzyme A; Cytidine monophosphate; Cytidine triphosphate; Dihydroxyacetone phosphate; Glycerol 3-phosphate; Hydrogen Ion; LPA(14:0/0:0); NAD; NADH; PA(14:0/14:0); PG(14:0/14:0); PGP(14:0/14:0); Phosphate; Pyrophosphate; Tetradecanoyl-CoA; Water

References
PMID 22409430, PMID 28978773, PMID 26121959, PMID 7906398, PMID 9851916, PMID 24449268